Metabolic pathways - Actinocatenispora sera (part 6 of 8)
KEGG pathway aser01100
Organism: Actinocatenispora sera (Prokaryotes > Bacteria > Actinomycetota > Actinocatenispora)
Genes are placed on KEGG's reference pathway by orthology. The organism may not use every step.

[Further reactions]
- L-erythro-4-Hydroxyglutamate <=> L-4-Hydroxyglutamate semialdehyde. L-erythro-4-Hydroxyglutamate + NADH + H+ <=> L-4-Hydroxyglutamate semialdehyde + NAD+ + H2O (R05051, EC 1.2.1.88). Catalysed by 1-pyrroline-5-carboxylate dehydrogenase: putA_2.
- Glyoxylate <=> Glycolate. Glycolate + Acceptor <=> Glyoxylate + Reduced acceptor (R00476, EC 1.1.99.14). Catalysed by glycolate dehydrogenase FAD-linked subunit: glcD, Asera_38210; glycolate dehydrogenase FAD-binding subunit: glcE; glycolate dehydrogenase iron-sulfur subunit: glcF_1, glcF_2.
- Glycine <=> L-2-Amino-3-oxobutanoic acid. Acetyl-CoA + Glycine <=> CoA + L-2-Amino-3-oxobutanoic acid (R00371, EC 2.3.1.29). Catalysed by glycine C-acetyltransferase: kbl (Asera_32840).
- Glycine <=> L-Threonine. L-Threonine <=> Glycine + Acetaldehyde (R00751, EC 4.1.2.48). Catalysed by threonine aldolase: Asera_33190.
- L-Threonine <=> L-2-Amino-3-oxobutanoic acid. L-Threonine + NAD+ <=> L-2-Amino-3-oxobutanoic acid + NADH + H+ (R01465, EC 1.1.1.103). Catalysed by threonine 3-dehydrogenase: tdh (Asera_32850).
- Ammonia <=> Carbamoyl phosphate. ATP + Ammonia + HCO3- <=> ADP + Carbamoyl phosphate + H2O (R00150, EC 2.7.2.2). Catalysed by carbamate kinase: Asera_27880.
- L-Aspartate <=> D-Aspartate (R00491, EC 5.1.1.13). Catalysed by aspartate racemase: Asera_63210.
- (S)-Lactate <=> Acetate. (S)-Lactate + Oxygen <=> Acetate + CO2 + H2O (R00319, EC 1.13.12.4). Catalysed by lactate 2-monooxygenase: Asera_09780.
- Acetate <=> Acetyl adenylate. ATP + Acetate <=> Diphosphate + Acetyl adenylate (R00316, EC 6.2.1.1). Catalysed by acetyl-CoA synthetase: acsA_1, acs_1.
- Acetyl adenylate <=> Acetyl-CoA. Acetyl adenylate + CoA <=> AMP + Acetyl-CoA (R00236, EC 6.2.1.1). Catalysed by acetyl-CoA synthetase: acsA_1, acs_1.
- Acetaldehyde <=> Acetate. Acetaldehyde + NAD+ + H2O <=> Acetate + NADH + H+ (R00710, EC 1.2.1.3). Catalysed by aldehyde dehydrogenase (NAD+): Asera_00670.
- Pyruvate <=> L-Cysteine. L-Cysteine + H2O <=> Hydrogen sulfide + Pyruvate + Ammonia (R00782, EC 4.4.1.1, 4.4.1.13, 4.4.1.28). Catalysed by cystathionine gamma-lyase: cysA; cysteine-S-conjugate beta-lyase: Asera_48130; L-cysteine desulfidase: Asera_19100.
- L-Cystine <=> Thiocysteine. L-Cystine + H2O <=> Pyruvate + Ammonia + Thiocysteine (R02408, EC 4.4.1.1, 4.4.1.13). Catalysed by cystathionine gamma-lyase: cysA; cysteine-S-conjugate beta-lyase: Asera_48130.
- L-Cysteate <=> Pyruvate. L-Cysteate + H2O <=> Pyruvate + HSO3- + Ammonia (R07634, EC 4.4.1.25). Catalysed by L-cysteate sulfo-lyase: Asera_13220.
- D-Alanine <=> D-Alanyl-D-alanine. ATP + 2 D-Alanine <=> ADP + Orthophosphate + D-Alanyl-D-alanine (R01150, EC 6.3.2.4). Catalysed by D-alanine-D-alanine ligase: ddlA_1 (Asera_11560), ddlA_2 (Asera_52560).
- Pyruvate <=> Mercaptopyruvate. Mercaptopyruvate + Thioredoxin <=> Hydrogen sulfide + Pyruvate + Thioredoxin disulfide (R03105, EC 2.8.1.2). Catalysed by thiosulfate/3-mercaptopyruvate sulfurtransferase: Asera_06890, sseA (Asera_53990).
- Pyruvate <=> Acetate. Pyruvate + Ubiquinone + H2O <=> Acetate + Ubiquinol + CO2 (R03145, EC 1.2.5.1). Catalysed by pyruvate dehydrogenase (quinone): Asera_32860, poxB (Asera_58400).
- L-Cysteine + [Enzyme]-cysteine <=> [Enzyme]-S-sulfanylcysteine. [Enzyme]-cysteine + L-Cysteine <=> [Enzyme]-S-sulfanylcysteine + L-Alanine (R07460, EC 2.8.1.7). Catalysed by cysteine desulfurase: iscS (Asera_53210).
- 3-Sulfino-L-alanine <=> Hypotaurine. 3-Sulfino-L-alanine <=> Hypotaurine + CO2 (R02466, EC 4.1.1.15). Catalysed by glutamate decarboxylase: gadA.
- Taurine <=> L-Cysteate. L-Cysteate <=> Taurine + CO2 (R01682, EC 4.1.1.15). Catalysed by glutamate decarboxylase: gadA.
- Taurine <=> Sulfoacetaldehyde. Taurine + 2-Oxoglutarate <=> Sulfoacetaldehyde + L-Glutamate (R01684, EC 2.6.1.55). Catalysed by taurine---2-oxoglutarate transaminase: Asera_25810.
- Phosphoenolpyruvate <=> Pyruvate. Nucleoside triphosphate + Pyruvate <=> NDP + Phosphoenolpyruvate (R02320, EC 2.7.1.40). Catalysed by pyruvate kinase: pyk.
- Phosphoenolpyruvate <=> Enolpyruvoyl-2-diphospho-5'-guanosine. Phosphoenolpyruvate + GTP <=> Enolpyruvoyl-2-diphospho-5'-guanosine + Diphosphate (R12646, EC 2.7.7.105). Catalysed by 2-phospho-L-lactate/phosphoenolpyruvate guanylyltransferase: cofC.
- Enolpyruvoyl-2-diphospho-5'-guanosine <=> Dehydro coenzyme F420-0. Enolpyruvoyl-2-diphospho-5'-guanosine + 7,8-Didemethyl-8-hydroxy-5-deazariboflavin <=> GMP + Dehydro coenzyme F420-0 (R12648, EC 2.7.8.28). Catalysed by LPPG:FO 2-phospho-L-lactate transferase: cofD.
- Dehydro coenzyme F420-0 <=> Coenzyme F420-0. Coenzyme F420-0 + FMN <=> Dehydro coenzyme F420-0 + Reduced FMN (R12720, EC 1.3.8.17). Catalysed by dehydro coenzyme F420 reductase / coenzyme F420-0:L-glutamate ligase / coenzyme F420-1:gamma-L-glutamate ligase: fbiB.
- Oxaloacetate <=> L-Aspartate. L-Aspartate + H2O + Oxygen <=> Oxaloacetate + Ammonia + Hydrogen peroxide (R00357, EC 1.4.3.16). Catalysed by L-aspartate oxidase: nadB.
- 2-Oxoglutarate <=> Succinyl-CoA. 2-Oxoglutarate + CoA + NAD+ <=> Succinyl-CoA + CO2 + NADH + H+ (R08549, EC 1.2.1.105). Catalysed by dihydrolipoyl dehydrogenase: pdhD_2, pdhD_3; multifunctional 2-oxoglutarate metabolism enzyme: kgd.
- D-Glutamate <=> D-Glutamine. D-Glutamine + H2O <=> D-Glutamate + Ammonia (R01579, EC 3.5.1.2). Catalysed by phosphoribosylformylglycinamidine synthase subunit PurQ / glutaminase: purL_2.
- 5'-Methylthioadenosine <=> 5'-S-Methyl-5'-thioinosine. 5'-Methylthioadenosine + H2O <=> 5'-S-Methyl-5'-thioinosine + Ammonia (R09660, EC 3.5.4.31). Catalysed by 5-methylthioadenosine/S-adenosylhomocysteine deaminase: Asera_11880.
- 2-Methylpropanoyl-CoA <=> 2-Methylprop-2-enoyl-CoA. 2-Methylpropanoyl-CoA + Acceptor <=> 2-Methylprop-2-enoyl-CoA + Reduced acceptor (R02661, EC 1.3.8.5, 1.3.8.7). Catalysed by acyl-CoA dehydrogenase: acd; short-chain 2-methylacyl-CoA dehydrogenase: Asera_12160.
- 2-Methylprop-2-enoyl-CoA <=> (S)-3-Hydroxyisobutyryl-CoA. 2-Methylprop-2-enoyl-CoA + H2O <=> (S)-3-Hydroxyisobutyryl-CoA (R04224, EC 4.2.1.17). Catalysed by enoyl-CoA hydratase: Asera_53360.
- (S)-3-Hydroxyisobutyrate <=> (S)-Methylmalonate semialdehyde. (S)-3-Hydroxyisobutyrate + NAD+ <=> (S)-Methylmalonate semialdehyde + NADH + H+ (R05066, EC 1.1.1.31). Catalysed by 3-hydroxyisobutyrate dehydrogenase: mmsB (Asera_13530).
- (S)-Methylmalonate semialdehyde <=> Propanoyl-CoA. (S)-Methylmalonate semialdehyde + CoA + NAD+ <=> Propanoyl-CoA + CO2 + NADH + H+ (R00935, EC 1.2.1.27). Catalysed by malonate-semialdehyde dehydrogenase (acetylating) / methylmalonate-semialdehyde dehydrogenase: mmsA.
- (S)-Methylmalonate semialdehyde <=> Methylmalonate. (S)-Methylmalonate semialdehyde + NAD+ + H2O <=> Methylmalonate + NADH + H+ (R03869, EC 1.2.1.3). Catalysed by aldehyde dehydrogenase (NAD+): Asera_00670.
- 2-Methylpropanoyl-CoA <=> [Dihydrolipoyllysine-residue (2-methylpropanoyl)transferase] S-(2-methylpropanoyl)dihydrolipoyllysine. 2-Methylpropanoyl-CoA + Enzyme N6-(dihydrolipoyl)lysine <=> CoA + [Dihydrolipoyllysine-residue (2-methylpropanoyl)transferase] S-(2-methylpropanoyl)dihydrolipoyllysine (R02662, EC 2.3.1.168). Catalysed by 2-oxoisovalerate dehydrogenase E2 component (dihydrolipoyl transacylase): Asera_10620.
- Phenylpyruvate <=> 2-Hydroxyphenylacetate. Phenylpyruvate + Oxygen <=> 2-Hydroxyphenylacetate + CO2 (R01372, EC 1.13.11.27). Catalysed by 4-hydroxyphenylpyruvate dioxygenase: Asera_19040.
- 2-Phenylacetamide <=> Phenylacetic acid. 2-Phenylacetamide + H2O <=> Phenylacetic acid + Ammonia (R02540, EC 3.5.1.4). Catalysed by amidase: amiB2 (Asera_01510), amiE_1 (Asera_24040), Asera_27430, Asera_31920.
- L-Phenylalanine <=> 2-Phenylacetamide. L-Phenylalanine + Oxygen <=> 2-Phenylacetamide + CO2 (R00698, EC 1.11.1.21). Catalysed by catalase-peroxidase: katG (Asera_42360).
- (S)-4-Hydroxymandelate <=> 4-Hydroxyphenylglyoxylate. (S)-4-Hydroxymandelate + Oxygen <=> 4-Hydroxyphenylglyoxylate + Hydrogen peroxide (R06633, EC 1.1.3.46). Catalysed by 4-hydroxymandelate oxidase: Asera_47800, Asera_52290.
- Mandelonitrile <=> Prunasin. Prunasin + H2O <=> Mandelonitrile + D-Glucose (R02558, EC 3.2.1.21). Catalysed by beta-glucosidase: Asera_07730, Asera_63070; beta-glucosidase: Asera_31640, Asera_39560.
- Prunasin <=> Amygdalin. Prunasin + D-Glucose <=> Amygdalin + H2O (R02985, EC 3.2.1.21). Catalysed by beta-glucosidase: Asera_07730, Asera_63070; beta-glucosidase: Asera_31640, Asera_39560.
- Isoquercitrin <=> Rutin. Rutin + H2O <=> Isoquercitrin + beta-L-Rhamnose (R13063, EC 3.2.1.40). Catalysed by alpha-L-rhamnosidase: Asera_44410, Asera_44440.
- Quercetin <=> Isoquercitrin. Isoquercitrin + H2O <=> Quercetin + beta-D-Glucose (R13065, EC 3.2.1.21). Catalysed by beta-glucosidase: Asera_07730, Asera_63070; beta-glucosidase: Asera_31640, Asera_39560.
- Ferulate <=> Feruloyl-CoA. Ferulate + CoA + ATP <=> Feruloyl-CoA + Products of ATP breakdown (R05744, EC 6.2.1.34). Catalysed by trans-feruloyl-CoA synthase: Asera_26790.
- 4-Coumaryl alcohol <=> p-Hydroxyphenyl lignin (R04007, EC 1.11.1.21). Catalysed by catalase-peroxidase: katG.
- Coniferyl alcohol <=> Guaiacyl lignin (R02596, EC 1.11.1.21). Catalysed by catalase-peroxidase: katG.
- Sinapyl alcohol <=> Syringyl lignin (R03919, EC 1.11.1.21). Catalysed by catalase-peroxidase: katG.
- Itaconate <=> Itaconyl-CoA. ATP + Itaconate + CoA <=> ADP + Orthophosphate + Itaconyl-CoA (R02404, EC 6.2.1.5). Catalysed by succinyl-CoA synthetase alpha subunit: sucD; succinyl-CoA synthetase beta subunit: sucC1.
- 2-Deoxy-5-keto-D-gluconic acid 6-phosphate <=> 2-Deoxy-5-keto-D-gluconic acid. 2-Deoxy-5-keto-D-gluconic acid + ATP <=> 2-Deoxy-5-keto-D-gluconic acid 6-phosphate + ADP (R05661, EC 2.7.1.92). Catalysed by 5-dehydro-2-deoxygluconokinase: Asera_40510.
- D-Fructose 6-phosphate <=> D-Fructose 1,6-bisphosphate. Diphosphate + D-Fructose 6-phosphate <=> Orthophosphate + D-Fructose 1,6-bisphosphate (R00764, EC 2.7.1.90). Catalysed by ATP-dependent phosphofructokinase / diphosphate-dependent phosphofructokinase: pfkA3, pfkA1.
- D-Ribulose 5-phosphate <=> D-Ribulose. ATP + D-Ribulose <=> ADP + D-Ribulose 5-phosphate (R01526, EC 2.7.1.47). Catalysed by D-ribulokinase: Asera_11110.
- GTP <=> Guanosine 3'-diphosphate 5'-triphosphate. ATP + GTP <=> AMP + Guanosine 3'-diphosphate 5'-triphosphate (R00429, EC 2.7.6.5). Catalysed by GTP diphosphokinase / guanosine-3',5'-bis(diphosphate) 3'-diphosphatase: Asera_32570, relA (Asera_47120).
- Guanosine 3'-diphosphate 5'-triphosphate <=> Guanosine 3',5'-bis(diphosphate). Guanosine 3'-diphosphate 5'-triphosphate + H2O <=> Guanosine 3',5'-bis(diphosphate) + Orthophosphate (R03409, EC 3.6.1.11, 3.6.1.40). Catalysed by exopolyphosphatase / guanosine-5'-triphosphate,3'-diphosphate pyrophosphatase: Asera_01860, Asera_18460.
- Guanosine 3',5'-bis(diphosphate) <=> GDP. Guanosine 3',5'-bis(diphosphate) + H2O <=> GDP + Diphosphate (R00336, EC 3.1.7.2). Catalysed by GTP diphosphokinase / guanosine-3',5'-bis(diphosphate) 3'-diphosphatase: Asera_32570, relA.
- GDP <=> GTP. GTP + Pyruvate <=> GDP + Phosphoenolpyruvate (R00430, EC 2.7.1.40). Catalysed by pyruvate kinase: pyk.
- Guanine <=> GMP. GMP + Diphosphate <=> Guanine + 5-Phospho-alpha-D-ribose 1-diphosphate (R01229, EC 2.4.2.8). Catalysed by hypoxanthine phosphoribosyltransferase: hpt (Asera_06030).
- Xanthine <=> Xanthosine 5'-phosphate. Xanthosine 5'-phosphate + Diphosphate <=> Xanthine + 5-Phospho-alpha-D-ribose 1-diphosphate (R02142, EC 2.4.2.8). Catalysed by hypoxanthine phosphoribosyltransferase: hpt.
- Xanthosine 5'-phosphate <=> Xanthosine. Xanthosine 5'-phosphate + H2O <=> Xanthosine + Orthophosphate (R02719, EC 3.1.3.5). Catalysed by 5'-nucleotidase: Asera_18560; 5'-nucleotidase: Asera_41750.
- Xanthosine <=> Xanthine. Xanthosine + Orthophosphate <=> Xanthine + alpha-D-Ribose 1-phosphate (R02297, EC 2.4.2.1). Catalysed by purine-nucleoside phosphorylase: deoD.
- dGTP <=> dGMP. dGTP + H2O <=> dGMP + Diphosphate (R01855, EC 3.6.1.-). Catalysed by XTP/dITP diphosphohydrolase: Asera_23830.
- dGTP <=> Deoxyguanosine. dGTP + H2O <=> Deoxyguanosine + Triphosphate (R01856, EC 3.1.5.1). Catalysed by dGTPase: dgt (Asera_34470).
- Deoxyguanosine <=> dGMP. dGMP + H2O <=> Deoxyguanosine + Orthophosphate (R01968, EC 3.1.3.5). Catalysed by 5'-nucleotidase: Asera_18560; 5'-nucleotidase: Asera_41750.
- Deoxyguanosine <=> Guanine. Deoxyguanosine + Orthophosphate <=> Guanine + 2-Deoxy-D-ribose 1-phosphate (R01969, EC 2.4.2.1). Catalysed by purine-nucleoside phosphorylase: deoD.
- Folinic acid <=> 5,10-Methenyltetrahydrofolate. ATP + Folinic acid + H+ <=> ADP + Orthophosphate + 5,10-Methenyltetrahydrofolate (R02301, EC 6.3.3.2). Catalysed by 5-formyltetrahydrofolate cyclo-ligase: Asera_03090.
- Tetrahydrofolate <=> 10-Formyltetrahydrofolate. L-Methionyl-tRNA + 10-Formyltetrahydrofolate <=> Tetrahydrofolate + N-Formylmethionyl-tRNA (R03940, EC 2.1.2.9). Catalysed by methionyl-tRNA formyltransferase: fmt (Asera_46650).
- Tetrahydrofolate <=> 5,10-Methenyltetrahydrofolate. 5'-Phosphoribosylglycinamide + 5,10-Methenyltetrahydrofolate + H2O <=> 5'-Phosphoribosyl-N-formylglycinamide + Tetrahydrofolate (R04326, EC 2.1.2.2). Catalysed by phosphoribosylglycinamide formyltransferase 1: purN.
- Thiosulfate <=> Sulfite. Thiosulfate + Cyanide ion <=> Sulfite + Thiocyanate (R01931, EC 2.8.1.1). Catalysed by thiosulfate/3-mercaptopyruvate sulfurtransferase: Asera_06890, sseA.
- Adenylyl sulfate <=> P1,P4-Bis(5'-adenosyl)tetraphosphate. Adenylyl sulfate + ATP <=> Sulfate + P1,P4-Bis(5'-adenosyl)tetraphosphate (R01618, EC 2.7.7.53). Catalysed by ATP adenylyltransferase: Asera_47320.
- AMP <=> Adenosine. ATP + Adenosine <=> ADP + AMP (R00185, EC 2.7.1.20). Catalysed by adenosine kinase: Asera_32350.
- Adenosine <=> Adenine. Adenosine + Orthophosphate <=> Adenine + alpha-D-Ribose 1-phosphate (R01561, EC 2.4.2.1). Catalysed by purine-nucleoside phosphorylase: deoD.
- AMP <=> Adenine. AMP + Diphosphate <=> Adenine + 5-Phospho-alpha-D-ribose 1-diphosphate (R00190, EC 2.4.2.7). Catalysed by adenine phosphoribosyltransferase: apt (Asera_47140).
- P1,P4-Bis(5'-adenosyl)tetraphosphate <=> ADP. ADP + ATP <=> Orthophosphate + P1,P4-Bis(5'-adenosyl)tetraphosphate (R00126, EC 2.7.7.53). Catalysed by ATP adenylyltransferase: Asera_47320.
- 3',5'-Cyclic AMP <=> AMP. 3',5'-Cyclic AMP + H2O <=> AMP (R00191, EC 3.1.4.53). Catalysed by 3',5'-cyclic-AMP phosphodiesterase: cpdA_1 (Asera_07390), cpdA_2 (Asera_18770).
- dATP <=> dADP. dATP + Pyruvate <=> dADP + Phosphoenolpyruvate (R01138, EC 2.7.1.40). Catalysed by pyruvate kinase: pyk.
- dADP <=> dAMP. ATP + dAMP <=> ADP + dADP (R01547, EC 2.7.4.3). Catalysed by adenylate kinase: adk.
- dAMP <=> Deoxyadenosine. dAMP + H2O <=> Deoxyadenosine + Orthophosphate (R02088, EC 3.1.3.5). Catalysed by 5'-nucleotidase: Asera_18560; 5'-nucleotidase: Asera_41750.
- Deoxyadenosine <=> Deoxyinosine. Deoxyadenosine + H2O <=> Deoxyinosine + Ammonia (R02556, EC 3.5.4.4). Catalysed by adenosine deaminase: add1, add.
- Deoxyadenosine <=> Adenine. Deoxyadenosine + Orthophosphate <=> Adenine + 2-Deoxy-D-ribose 1-phosphate (R02557, EC 2.4.2.1). Catalysed by purine-nucleoside phosphorylase: deoD.
- Methanesulfonic acid <=> Sulfite. Methanesulfonic acid + Reduced FMN + Oxygen <=> FMN + Sulfite + H2O + Formaldehyde (R10206, EC 1.14.14.34, 1.14.14.5). Catalysed by FMN reductase: Asera_17270, msuE (Asera_29210).
- Cob(I)yrinate a,c diamide <=> Adenosyl cobyrinate a,c diamide. Cob(I)yrinate a,c diamide + ATP <=> Adenosyl cobyrinate a,c diamide + Triphosphate (R05220, EC 2.5.1.17). Catalysed by cob(I)alamin adenosyltransferase: Asera_39090.
- 1-(5'-Phosphoribosyl)-5-amino-4-imidazolecarboxamide <=> 5-Amino-4-imidazolecarboxyamide. 1-(5'-Phosphoribosyl)-5-amino-4-imidazolecarboxamide + Diphosphate <=> 5-Amino-4-imidazolecarboxyamide + 5-Phospho-alpha-D-ribose 1-diphosphate (R04378, EC 2.4.2.7). Catalysed by adenine phosphoribosyltransferase: apt.
- Hypoxanthine <=> Deoxyinosine. Deoxyinosine + Orthophosphate <=> Hypoxanthine + 2-Deoxy-D-ribose 1-phosphate (R02748, EC 2.4.2.1). Catalysed by purine-nucleoside phosphorylase: deoD.
- IMP <=> Hypoxanthine. IMP + Diphosphate <=> Hypoxanthine + 5-Phospho-alpha-D-ribose 1-diphosphate (R01132, EC 2.4.2.8). Catalysed by hypoxanthine phosphoribosyltransferase: hpt.
- Dimethylallyl diphosphate <=> tRNA containing 6-isopentenyladenosine. Dimethylallyl diphosphate + tRNA adenine <=> Diphosphate + tRNA containing 6-isopentenyladenosine (R01122, EC 2.5.1.75). Catalysed by tRNA dimethylallyltransferase: miaA (Asera_33360).
- 3-Methyl-2-oxobutanoic acid <=> L-Valine. L-Valine + H2O + NAD+ <=> 3-Methyl-2-oxobutanoic acid + Ammonia + NADH + H+ (R01434, EC 1.4.1.23). Catalysed by valine dehydrogenase (NAD+): Asera_09040.
- 3-Methyl-2-oxobutanoic acid <=> [Dihydrolipoyllysine-residue (2-methylpropanoyl)transferase] S-(2-methylpropanoyl)dihydrolipoyllysine. 3-Methyl-2-oxobutanoic acid + Enzyme N6-(lipoyl)lysine <=> [Dihydrolipoyllysine-residue (2-methylpropanoyl)transferase] S-(2-methylpropanoyl)dihydrolipoyllysine + CO2 (R01701, EC 1.2.4.4). Catalysed by 2-oxoisovalerate dehydrogenase E1 component subunit alpha: pdhA_1; 2-oxoisovalerate dehydrogenase E1 component subunit beta: pdhB.
- 2-Oxobutanoate <=> 2-(alpha-Hydroxypropyl)thiamine diphosphate. 2-Oxobutanoate + Thiamin diphosphate <=> 2-(alpha-Hydroxypropyl)thiamine diphosphate + CO2 (R10996, EC 1.2.4.4). Catalysed by 2-oxoisovalerate dehydrogenase E1 component subunit alpha: pdhA_1; 2-oxoisovalerate dehydrogenase E1 component subunit beta: pdhB.
- 2-(alpha-Hydroxypropyl)thiamine diphosphate <=> Enzyme N6-(S-propyldihydrolipoyl)lysine. 2-(alpha-Hydroxypropyl)thiamine diphosphate + Enzyme N6-(lipoyl)lysine <=> Enzyme N6-(S-propyldihydrolipoyl)lysine + Thiamin diphosphate (R10997, EC 1.2.4.4). Catalysed by 2-oxoisovalerate dehydrogenase E1 component subunit alpha: pdhA_1; 2-oxoisovalerate dehydrogenase E1 component subunit beta: pdhB.
- (S)-3-Methyl-2-oxopentanoic acid <=> [Dihydrolipoyllysine-residue (2-methylpropanoyl)transferase] S-(2-methylbutanoyl)dihydrolipoyllysine. (S)-3-Methyl-2-oxopentanoic acid + Enzyme N6-(lipoyl)lysine <=> [Dihydrolipoyllysine-residue (2-methylpropanoyl)transferase] S-(2-methylbutanoyl)dihydrolipoyllysine + CO2 (R04225, EC 1.2.4.4). Catalysed by 2-oxoisovalerate dehydrogenase E1 component subunit alpha: pdhA_1; 2-oxoisovalerate dehydrogenase E1 component subunit beta: pdhB.
- (S)-2-Methylbutanoyl-CoA <=> [Dihydrolipoyllysine-residue (2-methylpropanoyl)transferase] S-(2-methylbutanoyl)dihydrolipoyllysine. (S)-2-Methylbutanoyl-CoA + Enzyme N6-(dihydrolipoyl)lysine <=> CoA + [Dihydrolipoyllysine-residue (2-methylpropanoyl)transferase] S-(2-methylbutanoyl)dihydrolipoyllysine (R03174, EC 2.3.1.168). Catalysed by 2-oxoisovalerate dehydrogenase E2 component (dihydrolipoyl transacylase): Asera_10620.
- D-Fructose <=> D-Fructose 6-phosphate. ATP + D-Fructose <=> ADP + D-Fructose 6-phosphate (R00760, EC 2.7.1.4). Catalysed by fructokinase: Asera_16310.
- D-Fructose 1-phosphate <=> Glycerone phosphate. D-Fructose 1-phosphate <=> Glycerone phosphate + D-Glyceraldehyde (R02568, EC 4.1.2.13). Catalysed by fructose-bisphosphate aldolase, class II: Asera_04730, fba.
- D-Mannose <=> D-Mannose 6-phosphate. Protein N(pi)-phospho-L-histidine + D-Mannose <=> Protein histidine + D-Mannose 6-phosphate (R02630, EC 2.7.1.191). Catalysed by mannose PTS system EIIA component: levD (Asera_49710); mannose PTS system EIIC component: Asera_49700.
- alpha-D-Glucose <=> beta-D-Glucose (R01602, EC 5.1.3.3). Catalysed by aldose 1-epimerase: galM, Asera_63170.
- beta-D-Glucose <=> beta-D-Glucose 6-phosphate. ATP + beta-D-Glucose <=> ADP + beta-D-Glucose 6-phosphate (R01600, EC 2.7.1.2). Catalysed by glucokinase: Asera_04700, Asera_30250, Asera_32740, Asera_47500.
- beta-D-Glucose <=> beta-D-Glucose 6-phosphate. Polyphosphate + beta-D-Glucose <=> Polyphosphate + beta-D-Glucose 6-phosphate (R02187, EC 2.7.1.63). Catalysed by polyphosphate glucokinase: Asera_47590.
- alpha-D-Glucose <=> Dextrin. Dextrin + H2O <=> D-Glucose + Dextrin (R01791, EC 3.2.1.3). Catalysed by glucoamylase: Asera_19710.
- CTP <=> CMP. CTP + H2O <=> CMP + Diphosphate (R00515, EC 3.6.1.-). Catalysed by nucleoside triphosphate pyrophosphatase: Asera_24470.
- CMP <=> Cytidine. CMP + H2O <=> Cytidine + Orthophosphate (R00511, EC 3.1.3.5). Catalysed by 5'-nucleotidase: Asera_18560; 5'-nucleotidase: Asera_41750.
- Cytidine <=> Uridine. Cytidine + H2O <=> Uridine + Ammonia (R01878, EC 3.5.4.5). Catalysed by cytidine deaminase: Asera_22930, Asera_60810.
- Uracil <=> Pseudouridine 5'-phosphate. Uracil + D-Ribose 5-phosphate <=> Pseudouridine 5'-phosphate + H2O (R01055, EC 4.2.1.70). Catalysed by pseudouridylate synthase: psuG (Asera_39670).
- CDP <=> CMP. ATP + CMP <=> ADP + CDP (R00512, EC 2.7.4.25). Catalysed by CMP/dCMP kinase: cmk (Asera_44190).
- dCTP <=> dUTP. dCTP + H2O <=> dUTP + Ammonia (R02325, EC 3.5.4.13). Catalysed by dCTP deaminase: dcd (Asera_09740).
- dUDP <=> dUMP. ATP + dUMP <=> ADP + dUDP (R02098, EC 2.7.4.9). Catalysed by dTMP kinase: Asera_04870.
- L-Lysine <=> (3S)-3,6-Diaminohexanoate (R00461, EC 5.4.3.2). Catalysed by lysine 2,3-aminomutase: kamA (Asera_45330).
- (3S)-3,6-Diaminohexanoate <=> (3S,5S)-3,5-Diaminohexanoate (R03275, EC 5.4.3.3). Catalysed by beta-lysine 5,6-aminomutase alpha subunit: Asera_45360; beta-lysine 5,6-aminomutase beta subunit: Asera_45370.
- (3S,5S)-3,5-Diaminohexanoate <=> (S)-5-Amino-3-oxohexanoic acid. (3S,5S)-3,5-Diaminohexanoate + H2O + NAD+ <=> (S)-5-Amino-3-oxohexanoic acid + Ammonia + NADH + H+ (R03349, EC 1.4.1.11). Catalysed by L-erythro-3,5-diaminohexanoate dehydrogenase: kdd (Asera_45340).
- (S)-5-Amino-3-oxohexanoic acid <=> L-3-Aminobutyryl-CoA. (S)-5-Amino-3-oxohexanoic acid + Acetyl-CoA <=> L-3-Aminobutyryl-CoA + Acetoacetate (R10564, EC 2.3.1.247). Catalysed by 3-keto-5-aminohexanoate cleavage enzyme: Asera_06810.
- L-3-Aminobutyryl-CoA <=> Crotonoyl-CoA. L-3-Aminobutyryl-CoA <=> Crotonoyl-CoA + Ammonia (R03030, EC 4.3.1.14). Catalysed by 3-aminobutyryl-CoA ammonia-lyase: Asera_45380.
- D-Lysine <=> (2R,5S)-2,5-Diaminohexanoate (R02852, EC 5.4.3.3). Catalysed by beta-lysine 5,6-aminomutase alpha subunit: Asera_45360; beta-lysine 5,6-aminomutase beta subunit: Asera_45370.
- L-Serine <=> Dehydroalanine. L-Serine <=> Dehydroalanine + H2O (R00590, EC 4.3.1.17). Catalysed by L-serine dehydratase: sdaA.
- L-Serine <=> L-Cysteine. L-Serine + Hydrogen sulfide <=> L-Cysteine + H2O (R00891, EC 4.2.1.22). Catalysed by cystathionine beta-synthase: Asera_01590.
- L-Serine <=> 5,10-Methylenetetrahydromethanopterin. L-Serine + 5,6,7,8-Tetrahydromethanopterin <=> 5,10-Methylenetetrahydromethanopterin + Glycine + H2O (R09099, EC 2.1.2.1). Catalysed by glycine hydroxymethyltransferase: glyA_1, glyA_2.
- Chitobiose <=> N-Acetyl-D-glucosamine. Chitobiose + H2O <=> 2 N-Acetyl-D-glucosamine (R00022, EC 3.2.1.52). Catalysed by beta-N-acetylhexosaminidase: Asera_04280, Asera_04510, Asera_04660, Asera_35240, Asera_42450, Asera_42660, Asera_53470, Asera_54730; hexosaminidase: Asera_31660, Asera_47780.
- Uroporphyrinogen I <=> Coproporphyrinogen I. Uroporphyrinogen I <=> Coproporphyrinogen I + 4 CO2 (R04972, EC 4.1.1.37). Catalysed by uroporphyrinogen decarboxylase: hemE.
- Protoporphyrin <=> Magnesium protoporphyrin. ATP + Protoporphyrin + Magnesium cation + H2O <=> ADP + Orthophosphate + Magnesium protoporphyrin + 2 H+ (R03877, EC 6.6.1.1). Catalysed by magnesium chelatase subunit I: chlI (Asera_41830).
- Heme <=> Heme O. Heme + H2O + trans,trans-Farnesyl diphosphate <=> Heme O + Diphosphate (R07411, EC 2.5.1.141). Catalysed by heme o synthase: ctaB (Asera_48850).
- Heme O <=> Heme A. Heme O + H2O + 2 Acceptor <=> Heme A + 2 Reduced acceptor (R07412, EC 1.17.99.9). Catalysed by heme a synthase: Asera_48790.
- Hydroxyproline <=> L-1-Pyrroline-3-hydroxy-5-carboxylate. Hydroxyproline + NAD+ <=> L-1-Pyrroline-3-hydroxy-5-carboxylate + NADH + H+ (R03291, EC 1.5.1.2). Catalysed by pyrroline-5-carboxylate reductase: proC.
- Hydroxyproline <=> L-1-Pyrroline-3-hydroxy-5-carboxylate. Hydroxyproline + NADP+ <=> L-1-Pyrroline-3-hydroxy-5-carboxylate + NADPH + H+ (R03293, EC 1.5.1.2). Catalysed by pyrroline-5-carboxylate reductase: proC.
- L-Proline <=> D-Proline (R01255, EC 5.1.1.4). Catalysed by proline racemase: Asera_34850, Asera_38340.
- UMP <=> UTP. UTP + H2O <=> UMP + Diphosphate (R00662, EC 3.6.1.-). Catalysed by nucleoside triphosphate pyrophosphatase: Asera_24470.
- UMP <=> Uridine. UMP + H2O <=> Uridine + Orthophosphate (R00963, EC 3.1.3.5). Catalysed by 5'-nucleotidase: Asera_18560; 5'-nucleotidase: Asera_41750.
- UMP <=> Uracil. UMP + Diphosphate <=> Uracil + 5-Phospho-alpha-D-ribose 1-diphosphate (R00966, EC 2.4.2.9). Catalysed by uracil phosphoribosyltransferase: upp (Asera_00420); pyrimidine operon attenuation protein / uracil phosphoribosyltransferase: pyrR (Asera_46790).
- Thiamin diphosphate <=> Thiamin monophosphate. Thiamin diphosphate + H2O <=> Thiamin monophosphate + Orthophosphate (R00615, EC 3.6.1.-). Catalysed by ribosome biogenesis GTPase / thiamine phosphate phosphatase: rsgA_1, rsgA_2.
- Thiamin diphosphate <=> Thiamin triphosphate. Thiamin diphosphate + ADP <=> Thiamin triphosphate + AMP (R11319, EC 2.7.4.3). Catalysed by adenylate kinase: adk.
- 1-Phosphatidyl-D-myo-inositol <=> Inositol 1-phosphate. 1-Phosphatidyl-D-myo-inositol + H2O <=> Inositol 1-phosphate + 1,2-Diacyl-sn-glycerol (R03332, EC 3.1.4.3). Catalysed by phospholipase C: plcC_1 (Asera_44300), plcC_2 (Asera_47610).
- Inositol 1-phosphate <=> myo-Inositol. Inositol 1-phosphate + H2O <=> myo-Inositol + Orthophosphate (R01185, EC 3.1.3.25). Catalysed by myo-inositol-1(or 4)-monophosphatase: Asera_03350, Asera_24680, suhB.
- myo-Inositol <=> 2,4,6/3,5-Pentahydroxycyclohexanone. myo-Inositol + NAD+ <=> 2,4,6/3,5-Pentahydroxycyclohexanone + NADH + H+ (R01183, EC 1.1.1.18). Catalysed by myo-inositol 2-dehydrogenase / D-chiro-inositol 1-dehydrogenase: iolG (Asera_40530).
- 2,4,6/3,5-Pentahydroxycyclohexanone <=> 3D-3,5/4-Trihydroxycyclohexane-1,2-dione. 2,4,6/3,5-Pentahydroxycyclohexanone <=> 3D-3,5/4-Trihydroxycyclohexane-1,2-dione + H2O (R02782, EC 4.2.1.44). Catalysed by inosose dehydratase: Asera_40520.
- 3D-3,5/4-Trihydroxycyclohexane-1,2-dione <=> 5-Deoxy-D-glucuronate. 3D-3,5/4-Trihydroxycyclohexane-1,2-dione + H2O <=> 5-Deoxy-D-glucuronate (R08603, EC 3.7.1.22). Catalysed by 3D-(3,5/4)-trihydroxycyclohexane-1,2-dione acylhydrolase (decyclizing): Asera_40480.
- 5-Deoxy-D-glucuronate <=> 2-Deoxy-5-keto-D-gluconic acid (R08503, EC 5.3.1.30). Catalysed by 5-deoxy-glucuronate isomerase: Asera_40490.
- 1-Phosphatidyl-D-myo-inositol <=> Phosphatidyl-myo-inositol monomannoside. GDP-D-mannose + 1-Phosphatidyl-D-myo-inositol <=> GDP + Phosphatidyl-myo-inositol monomannoside (R12038, EC 2.4.1.345). Catalysed by phosphatidyl-myo-inositol alpha-mannosyltransferase: Asera_47250.
- Triacylated phosphatidyl-myo-inositol monomannoside <=> Triacylated phosphatidyl-myo-inositol dimannoside. GDP-D-mannose + Triacylated phosphatidyl-myo-inositol monomannoside <=> GDP + Triacylated phosphatidyl-myo-inositol dimannoside (R12041, EC 2.4.1.346). Catalysed by phosphatidyl-myo-inositol dimannoside synthase: Asera_32640.
- Phosphatidyl-myo-inositol monomannoside <=> Phosphatidyl-myo-inositol dimannoside. GDP-D-mannose + Phosphatidyl-myo-inositol monomannoside <=> GDP + Phosphatidyl-myo-inositol dimannoside (R12040, EC 2.4.1.346). Catalysed by phosphatidyl-myo-inositol dimannoside synthase: Asera_32640.
- Menaquinone <=> Menaquinol. Menaquinone + H+ + NADH <=> Menaquinol + NAD+ (R02964, EC 1.6.5.2). Catalysed by NAD(P)H dehydrogenase (quinone): Asera_41870, Asera_46020; NAD(P)H dehydrogenase (quinone): wrbA (Asera_02210); NAD(P)H dehydrogenase (quinone): Asera_41720, Asera_42700, Asera_57850.
